D-galactose degradation V (Leloir pathway) in Streptococcus equinus
Subsystem of Generated by homology with MetaCyc database (JunGeng/Microbiota-D3), a genome-scale metabolic model of Streptococcus equinus. It holds 3 reactions and 3 genes.

1. mutarotase;galactose-1-epimerase;Aldose 1-epimerase;aldose-1-epimerase (ALDOSE1EPIM-RXN), EC 5.1.3.3
   beta-D-galactopyranose <=> alpha-D-galactopyranose  (system)
   Genes: WP_045798287.1
   Rhea 28678

2. galactokinase (GALACTOKIN-RXN), EC 2.7.1.6
   alpha-D-galactopyranose + ATP <=> ADP + alpha-D-galactose 1-phosphate + H+  (system)
   Genes: WP_021141595.1
   Rhea 13556; KEGG R01092

3. UDP-glucose 4-epimerase;UDP-galactose 4-epimerase;UDP-D-glucose/UDP-D-galactose 4-epimerase;UDP-glucose-4-epimerase (UDPGLUCEPIM-RXN), EC 5.1.3.2
   UDP-alpha-D-glucose <=> UDP-alpha-D-galactose  (system)
   Genes: galE [WP_027968094.1]
   Rhea 22171; KEGG R00291